AGORA2 Klebsiella pneumoniae PR04: Galactose metabolism
Organism: Klebsiella pneumoniae PR04
12 reactions and 23 genes.
Reactions are grouped by the subsystem they have in other AGORA2 strains.

- 6-Phospho-D-galactose <-> D-Tagatose 6-phosphate in the cytoplasm. galactose-6-phosphate isomerase (EC 5.3.1.26), encoded by WP_004177424.1 or G421_RS05415.
- D-Galactonate -> 2-Dehydro-3-deoxy-D-galactonate + H2O in the cytoplasm. galactonate dehydratase (EC 4.2.1.6), encoded by G421_RS01195 or G421_RS01195.
- 2-Dehydro-3-deoxy-D-galactonate + ATP -> 2-Dehydro-3-deoxy-D-galactonate 6-phosphate + ADP + H+ in the cytoplasm. 2-dehydro-3-deoxygalactonokinase (EC 2.7.1.58), encoded by G421_RS01185 or G421_RS13025.
- 2-Dehydro-3-deoxy-D-galactonate 6-phosphate <-> Glyceraldehyde 3-phosphate + Pyruvate in the cytoplasm. 2-dehydro-3-deoxy-6-phosphogalactonate aldolase (EC 4.1.2.21), encoded by G421_RS13030 or G421_RS01190 or G421_RS17240.
- 3-Ketolactose + H2O <-> 3-Keto-beta-D-galactose + beta D-glucose in the cytoplasm. 3-Ketolactose galactohydrolase, encoded by G421_RS03845 or WP_038807563.1 or G421_RS11395 or WP_020801695.1.
- H2O + Lactose -> D-Galactose + D-glucose in the cytoplasm. b-galactosidase (EC 3.2.1.23), encoded by WP_038807563.1 or G421_RS03845 or G421_RS11395 or WP_020801695.1 or WP_038807563.1 or G421_RS03845 or G421_RS11395 or WP_020801695.1.
- ATP + D-Galactose -> ADP + D-galactopyranose 1-phosphate + H+ in the cytoplasm. Galactokinase (EC 2.7.1.6), encoded by G421_RS23885 or WP_004179071.1.
- D-galactopyranose 1-phosphate + H+ + UTP <-> Diphosphate + UDP-D-galactose(2-) in the cytoplasm. Galactose-1-Phosphate Uridylyltransferase (EC 2.7.7.10, 2.7.7.64), encoded by G421_RS23880 or WP_038808503.1.
- UDPglucose <-> UDP-D-galactose(2-) in the cytoplasm. UDPglucose 4-Epimerase (EC 5.1.3.2), encoded by WP_002895150.1 or G421_RS23875.
- D-galactopyranose 1-phosphate + UDPglucose <-> D-Glucose 1-phosphate + UDP-D-galactose(2-) in the cytoplasm. UDPglucose-Hexose-1-Phosphate Uridylyltransferase (EC 2.7.7.12), no gene assigned.
- D-Glucose 1-phosphate + H+ + UTP <-> Diphosphate + UDPglucose in the cytoplasm. UTP-Glucose-1-Phosphate Uridylyltransferase (EC 2.7.7.9), encoded by WP_001055540.1 or WP_002910105.1 or G421_RS19190 or G421_RS06455.
- 1,4-Lactone + H2O <-> 4-Hydroxyacid + H+ in the cytoplasm. 1,4-Lactone hydroxyacylhydrolase, encoded by WP_002889433.1.